Pathway: Biosynthesis of secondary metabolites - Bacillus pumilus MTCC B6033 (part 2 of 3)
KEGG pathway bpum01110
Organism: Bacillus pumilus MTCC B6033 (Prokaryotes > Bacteria > Bacilli > Bacillus)
Genes are placed on KEGG's reference pathway by orthology. The organism may not use every step.
Only part of this genome's gene assignments is listed here.

Riboflavin biosynthesis, plants and bacteria, GTP => riboflavin/FMN/FAD (module M00125, partly present)
5. New starting compound: D-Ribulose 5-phosphate <=> L-3,4-Dihydroxybutan-2-one 4-phosphate. D-Ribulose 5-phosphate <=> L-3,4-Dihydroxybutan-2-one 4-phosphate + Formate (R07281, EC 4.1.99.12). Catalysed by 3,4-dihydroxy 2-butanone 4-phosphate synthase / GTP cyclohydrolase II: BW16_03740, BW16_18715.
6. 5-Amino-6-(1-D-ribitylamino)uracil + L-3,4-Dihydroxybutan-2-one 4-phosphate <=> 6,7-Dimethyl-8-(D-ribityl)lumazine. Reaction R04457.
7. 6,7-Dimethyl-8-(D-ribityl)lumazine <=> Riboflavin. 2 6,7-Dimethyl-8-(D-ribityl)lumazine <=> Riboflavin + 5-Amino-6-(1-D-ribitylamino)uracil (R00066, EC 2.5.1.9). Catalysed by riboflavin synthase: BW16_11210.
8. Riboflavin <=> FMN. ATP + Riboflavin <=> ADP + FMN (R00549, EC 2.7.1.26). Catalysed by riboflavin kinase / FMN adenylyltransferase: BW16_08715.
9. FMN <=> FAD. ATP + FMN <=> Diphosphate + FAD (R00161, EC 2.7.7.2). Catalysed by riboflavin kinase / FMN adenylyltransferase: BW16_08715.

Lysine biosynthesis, DAP aminotransferase pathway, aspartate => lysine (module M00527, partly present)
1. L-Aspartate <=> 4-Phospho-L-aspartate. Reaction R00480 (BW16_02145, BW16_08765, BW16_13545), as in step 1 of module M00018.
2. 4-Phospho-L-aspartate <=> L-Aspartate 4-semialdehyde. Reaction R02291 (BW16_08760), as in step 2 of module M00018.
3. L-Aspartate 4-semialdehyde <=> (2S,4S)-4-Hydroxy-2,3,4,5-tetrahydrodipicolinate. L-Aspartate 4-semialdehyde + Pyruvate <=> (2S,4S)-4-Hydroxy-2,3,4,5-tetrahydrodipicolinate + H2O (R10147, EC 4.3.3.7). Catalysed by 4-hydroxy-tetrahydrodipicolinate synthase: BW16_06370, BW16_08770, BW16_16065.
4. (2S,4S)-4-Hydroxy-2,3,4,5-tetrahydrodipicolinate <=> 2,3,4,5-Tetrahydrodipicolinate. 2,3,4,5-Tetrahydrodipicolinate + NAD+ + H2O <=> (2S,4S)-4-Hydroxy-2,3,4,5-tetrahydrodipicolinate + NADH + H+ (R04198, EC 1.17.1.8). Catalysed by 4-hydroxy-tetrahydrodipicolinate reductase: BW16_10810. Alternatively: 2,3,4,5-Tetrahydrodipicolinate + NADP+ + H2O <=> (2S,4S)-4-Hydroxy-2,3,4,5-tetrahydrodipicolinate + NADPH + H+ (R04199, EC 1.17.1.8). Catalysed by 4-hydroxy-tetrahydrodipicolinate reductase: BW16_10810.
5. 2,3,4,5-Tetrahydrodipicolinate <=> LL-2,6-Diaminoheptanedioate. Reaction R07613.
6. LL-2,6-Diaminoheptanedioate <=> meso-2,6-Diaminoheptanedioate (R02735, EC 5.1.1.7). Catalysed by diaminopimelate epimerase: BW16_15565.
7. meso-2,6-Diaminoheptanedioate <=> L-Lysine. meso-2,6-Diaminoheptanedioate <=> L-Lysine + CO2 (R00451, EC 4.1.1.20). Catalysed by diaminopimelate decarboxylase: BW16_11245.

Tryptophan biosynthesis, chorismate => tryptophan (module M00023, partly present)
1. Chorismate <=> Anthranilate. Chorismate + Ammonia <=> Anthranilate + Pyruvate + H2O (R00985, EC 4.1.3.27). Catalysed by anthranilate synthase component I: BW16_10905. Alternatively: Chorismate + L-Glutamine <=> Anthranilate + Pyruvate + L-Glutamate (R00986, EC 4.1.3.27). Catalysed by anthranilate synthase component I: BW16_10905.
2. Anthranilate <=> N-(5-Phospho-D-ribosyl)anthranilate. N-(5-Phospho-D-ribosyl)anthranilate + Diphosphate <=> Anthranilate + 5-Phospho-alpha-D-ribose 1-diphosphate (R01073, EC 2.4.2.18). Catalysed by anthranilate phosphoribosyltransferase: trpD (BW16_10900).
3. N-(5-Phospho-D-ribosyl)anthranilate <=> 1-(2-Carboxyphenylamino)-1-deoxy-D-ribulose 5-phosphate (R03509, EC 5.3.1.24). Catalysed by phosphoribosylanthranilate isomerase: BW16_10890.
4. 1-(2-Carboxyphenylamino)-1-deoxy-D-ribulose 5-phosphate <=> Indoleglycerol phosphate. 1-(2-Carboxyphenylamino)-1-deoxy-D-ribulose 5-phosphate <=> Indoleglycerol phosphate + CO2 + H2O (R03508, EC 4.1.1.48). Catalysed by indole-3-glycerol phosphate synthase: BW16_10895.
5. Indoleglycerol phosphate <=> L-Tryptophan. L-Serine + Indoleglycerol phosphate <=> L-Tryptophan + D-Glyceraldehyde 3-phosphate + H2O (R02722, EC 4.2.1.20). Catalysed by tryptophan synthase alpha chain: BW16_10880; tryptophan synthase beta chain: BW16_10885.

Ornithine-ammonia cycle (module M00978, partly present)
1. Ammonia <=> L-Glutamine. ATP + L-Glutamate + Ammonia <=> ADP + Orthophosphate + L-Glutamine (R00253, EC 6.3.1.2). Catalysed by glutamine synthetase: BW16_09070.
2. L-Glutamine <=> Carbamoyl phosphate. 2 ATP + L-Glutamine + HCO3- + H2O <=> 2 ADP + Orthophosphate + L-Glutamate + Carbamoyl phosphate (R00575, EC 6.3.5.5). Catalysed by carbamoyl-phosphate synthase large subunit: BW16_05985, BW16_08115; carbamoyl-phosphate synthase small subunit: BW16_05980, BW16_08110.
3. Carbamoyl phosphate <=> L-Citrulline. Carbamoyl phosphate + L-Ornithine <=> Orthophosphate + L-Citrulline (R01398, EC 2.1.3.3). Catalysed by ornithine carbamoyltransferase: BW16_05990.
4. L-Citrulline <=> N-(L-Arginino)succinate. ATP + L-Citrulline + L-Aspartate <=> AMP + Diphosphate + N-(L-Arginino)succinate (R01954, EC 6.3.4.5). Catalysed by argininosuccinate synthase: BW16_13895.
5. N-(L-Arginino)succinate <=> L-Arginine. N-(L-Arginino)succinate <=> Fumarate + L-Arginine (R01086, EC 4.3.2.1). Catalysed by argininosuccinate lyase: BW16_13890.
6. L-Arginine <=> CO2 + Ammonia. Reaction R13308.

Glyoxylate cycle (module M00012, partly present)
1. Acetyl-CoA + Oxaloacetate <=> Citrate. Citrate + CoA <=> Acetyl-CoA + H2O + Oxaloacetate (R00351, EC 2.3.3.1, 2.3.3.5). Catalysed by citrate synthase: BW16_10135, BW16_13790.
2. Citrate <=> cis-Aconitate. Citrate <=> cis-Aconitate + H2O (R01325, EC 4.2.1.3). Catalysed by aconitate hydratase: BW16_09365.
3. cis-Aconitate <=> Isocitrate. Isocitrate <=> cis-Aconitate + H2O (R01900, EC 4.2.1.3). Catalysed by aconitate hydratase: BW16_09365.
4. Isocitrate <=> Glyoxylate. Reaction R00479.
5. Acetyl-CoA + Glyoxylate => (S)-Malate. Reaction R00472 or R00473 then R10612.
6. (S)-Malate <=> Oxaloacetate. (S)-Malate + NAD+ <=> Oxaloacetate + NADH + H+ (R00342, EC 1.1.1.37). Catalysed by malate dehydrogenase: BW16_13780.

Phenylalanine biosynthesis, chorismate => phenylpyruvate => phenylalanine (module M00024, partly present)
1. Chorismate <=> Prephenate (R01715, EC 5.4.99.5). Catalysed by chorismate mutase: BW16_10910; chorismate mutase: BW16_13165; 3-deoxy-7-phosphoheptulonate synthase / chorismate mutase: BW16_14155.
2. Prephenate <=> Phenylpyruvate. Prephenate <=> Phenylpyruvate + H2O + CO2 (R01373, EC 4.2.1.51). Catalysed by prephenate dehydratase: BW16_13160.
3. Phenylpyruvate <=> L-Phenylalanine. L-Phenylalanine + 2-Oxoglutarate <=> Phenylpyruvate + L-Glutamate (R00694, EC 2.6.1.9). Catalysed by histidinol-phosphate aminotransferase: BW16_10875.

Further reactions
trans,trans-Farnesyl diphosphate <=> Presqualene diphosphate. 2 trans,trans-Farnesyl diphosphate <=> Diphosphate + Presqualene diphosphate (R00702, EC 2.5.1.96). Catalysed by 4,4'-diapophytoene synthase: BW16_05805.
3-Oxo-OPC8-CoA <=> OPC6-CoA. OPC6-CoA + Acetyl-CoA <=> CoA + 3-Oxo-OPC8-CoA (R07891, EC 2.3.1.16). Catalysed by acetyl-CoA acyltransferase: BW16_15890.
3-Oxo-OPC6-CoA <=> OPC4-CoA. OPC4-CoA + Acetyl-CoA <=> CoA + 3-Oxo-OPC6-CoA (R07895, EC 2.3.1.16). Catalysed by acetyl-CoA acyltransferase: BW16_15890.
3-Oxo-OPC4-CoA <=> (+)-7-Isojasmonic acid CoA. (+)-7-Isojasmonic acid CoA + Acetyl-CoA <=> CoA + 3-Oxo-OPC4-CoA (R07899, EC 2.3.1.16). Catalysed by acetyl-CoA acyltransferase: BW16_15890.
15-cis-Phytoene <=> all-trans-Phytofluene. 15-cis-Phytoene + Acceptor <=> all-trans-Phytofluene + Reduced acceptor (R09692, EC 1.3.99.28, 1.3.99.29, 1.3.99.31). Catalysed by phytoene desaturase: BW16_05800.
all-trans-Phytofluene <=> all-trans-zeta-Carotene. all-trans-Phytofluene + Acceptor <=> all-trans-zeta-Carotene + Reduced acceptor (R04787, EC 1.3.99.28, 1.3.99.29, 1.3.99.31). Catalysed by phytoene desaturase: BW16_05800.
all-trans-zeta-Carotene <=> all-trans-Neurosporene. all-trans-zeta-Carotene + Reduced acceptor + Oxygen <=> all-trans-Neurosporene + 2 H2O + Acceptor (R04798, EC 1.3.99.26, 1.3.99.28, 1.3.99.31). Catalysed by phytoene desaturase: BW16_05800.
all-trans-Neurosporene <=> Lycopene. all-trans-Neurosporene + Reduced acceptor + Oxygen <=> Lycopene + Acceptor + 2 H2O (R04800, EC 1.3.99.26, 1.3.99.31). Catalysed by phytoene desaturase: BW16_05800.
Acetyl-CoA <=> Acetoacetyl-CoA. 2 Acetyl-CoA <=> CoA + Acetoacetyl-CoA (R00238, EC 2.3.1.16, 2.3.1.9). Catalysed by acetyl-CoA C-acetyltransferase: BW16_12880, BW16_17880; acetyl-CoA acyltransferase: BW16_15890.
Glycolate + Oxygen <=> Glyoxylate + Hydrogen peroxide (R00475, EC 1.1.3.15). Catalysed by glycolate dehydrogenase FAD-linked subunit: BW16_09845; glycolate dehydrogenase iron-sulfur subunit: BW16_09850.
Hydrogen peroxide <=> Oxygen. 2 Hydrogen peroxide <=> Oxygen + 2 H2O (R00009, EC 1.11.1.6). Catalysed by catalase: BW16_04845, BW16_19740.
Glycine <=> L-Serine. 5,10-Methylenetetrahydrofolate + Glycine + H2O <=> Tetrahydrofolate + L-Serine (R00945, EC 2.1.2.1). Catalysed by glycine hydroxymethyltransferase: BW16_17730.
Hydroxypyruvate <=> D-Glycerate. D-Glycerate + NAD+ <=> Hydroxypyruvate + NADH + H+ (R01388, EC 1.1.1.26, 1.1.1.81). Catalysed by glyoxylate reductase: BW16_15615; glyoxylate/hydroxypyruvate/2-ketogluconate reductase: BW16_16675.
Hydroxypyruvate <=> D-Glycerate. D-Glycerate + NADP+ <=> Hydroxypyruvate + NADPH + H+ (R01392, EC 1.1.1.79, 1.1.1.81). Catalysed by glyoxylate/hydroxypyruvate/2-ketogluconate reductase: BW16_16675.
Glycine <=> Ammonia. Glycine + Tetrahydrofolate + NAD+ <=> 5,10-Methylenetetrahydrofolate + Ammonia + CO2 + NADH + H+ (R01221, EC 1.4.1.27). Catalysed by glycine cleavage system P protein (glycine dehydrogenase) subunit 1: BW16_11855; glycine cleavage system P protein (glycine dehydrogenase) subunit 2: BW16_11850; dihydrolipoyl dehydrogenase: acoL (BW16_02665), BW16_06480, BW16_06685, BW16_07625, BW16_11640; glycine cleavage system T protein (aminomethyltransferase): BW16_11860; glycine cleavage system H protein: BW16_15875.
2-Methoxy-6-all-trans-polyprenyl-1,4-benzoquinol <=> 5-Methoxy-2-methyl-3-(all-trans-polyprenyl)benzene-1,4-diol. S-Adenosyl-L-methionine + 2-Methoxy-6-all-trans-polyprenyl-1,4-benzoquinol <=> S-Adenosyl-L-homocysteine + 5-Methoxy-2-methyl-3-(all-trans-polyprenyl)benzene-1,4-diol (R09737, EC 2.1.1.201). Catalysed by demethylmenaquinone methyltransferase / 2-methoxy-6-polyprenyl-1,4-benzoquinol methylase: BW16_10940.
D-Fructose 6-phosphate <=> D-Mannose 6-phosphate. D-Mannose 6-phosphate <=> D-Fructose 6-phosphate (R00772, EC 5.3.1.8). Catalysed by mannose-6-phosphate isomerase: BW16_17260.
Anthraniloyl-CoA <=> 2-Methylquinolin-4-ol. Anthraniloyl-CoA + 2 Malonyl-CoA <=> 2-Methylquinolin-4-ol + 3 CO2 + 3 CoA (R12049, EC 2.3.1.-). Catalysed by acyl carrier protein: BW16_08320.
Indoleglycerol phosphate <=> Indole. Indoleglycerol phosphate <=> Indole + D-Glyceraldehyde 3-phosphate (R02340, EC 4.2.1.20). Catalysed by tryptophan synthase alpha chain: BW16_10880; tryptophan synthase beta chain: BW16_10885.
L-Methionine <=> S-Adenosyl-L-methionine. Orthophosphate + Diphosphate + S-Adenosyl-L-methionine <=> ATP + L-Methionine + H2O (R00177, EC 2.5.1.6). Catalysed by S-adenosylmethionine synthetase: BW16_14490.
Fe-coproporphyrin III <=> Heme. Fe-coproporphyrin III + 2 Hydrogen peroxide <=> Heme + 2 CO2 + 4 H2O (R11522, EC 1.3.98.5). Catalysed by hydrogen peroxide-dependent heme synthase: BW16_18140.
L-Arogenate <=> L-Phenylalanine. L-Arogenate <=> L-Phenylalanine + H2O + CO2 (R00691, EC 4.2.1.51). Catalysed by prephenate dehydratase: BW16_13160.
Cadaverine => N-Hydroxycadaverine. Cadaverine + FADH2 + Oxygen <=> N-Hydroxycadaverine + FAD + H2O (R13598, EC 1.14.13.-). Catalysed by putrescine/cadaverine/1,3-diaminopropane N-hydroxylase: BW16_05050, BW16_05860.
Presqualene diphosphate <=> 4,4'-Diapophytoene. Presqualene diphosphate <=> 4,4'-Diapophytoene + Diphosphate (R09793, EC 2.5.1.96). Catalysed by 4,4'-diapophytoene synthase: BW16_05805.
4,4'-Diapophytoene <=> 4,4'-Diaponeurosporene. 4,4'-Diapophytoene + 3 FAD <=> 4,4'-Diaponeurosporene + 3 FADH2 (R07653, EC 1.3.8.2). Catalysed by 4,4'-diapophytoene desaturase: BW16_05795.
trans,trans-Farnesyl diphosphate <=> di-trans,poly-cis-Undecaprenyl diphosphate. trans,trans-Farnesyl diphosphate + 8 Isopentenyl diphosphate <=> di-trans,poly-cis-Undecaprenyl diphosphate + 8 Diphosphate (R06447, EC 2.5.1.31). Catalysed by undecaprenyl diphosphate synthase: BW16_08625.
trans,trans-Farnesyl diphosphate <=> all-trans-Heptaprenyl diphosphate. trans,trans-Farnesyl diphosphate + 4 Isopentenyl diphosphate <=> all-trans-Heptaprenyl diphosphate + 4 Diphosphate (R09247, EC 2.5.1.30). Catalysed by heptaprenyl diphosphate synthase component 1: BW16_10945; heptaprenyl diphosphate synthase component 2: BW16_10935.
Acyl-carrier protein + Malonyl-CoA <=> Malonyl-[acyl-carrier protein]. Malonyl-CoA + Acyl-carrier protein <=> CoA + Malonyl-[acyl-carrier protein] (R01626, EC 2.3.1.39). Catalysed by [acyl-carrier-protein] S-malonyltransferase: BW16_08310.
Acetyl-CoA <=> Malonyl-CoA. ATP + Acetyl-CoA + HCO3- <=> ADP + Orthophosphate + Malonyl-CoA (R00742, EC 6.4.1.2). Catalysed by acetyl-CoA carboxylase, biotin carboxylase subunit: BW16_09800, BW16_11745; acetyl-CoA carboxylase carboxyl transferase subunit alpha: BW16_06345, BW16_13820; acetyl-CoA carboxylase carboxyl transferase subunit beta: BW16_13825; acetyl-CoA carboxylase biotin carboxyl carrier protein: BW16_09795, BW16_11750.
Acetaldehyde <=> Acetate. Acetaldehyde + NAD+ + H2O <=> Acetate + NADH + H+ (R00710, EC 1.2.1.3). Catalysed by aldehyde dehydrogenase (NAD+): BW16_09750, BW16_10190, BW16_18275.
Acetate <=> Acetyl-CoA. ATP + Acetate + CoA <=> AMP + Diphosphate + Acetyl-CoA (R00235, EC 6.2.1.1). Catalysed by acetyl-CoA synthetase: BW16_09775, BW16_14030, BW16_14120.
Propanoyl-CoA + Acetyl-CoA <=> 2-Methylacetoacetyl-CoA. Propanoyl-CoA + Acetyl-CoA <=> CoA + 2-Methylacetoacetyl-CoA (R00927, EC 2.3.1.16). Catalysed by acetyl-CoA acyltransferase: BW16_15890.
Malonyl-CoA <=> Dodecanoyl-[acyl-carrier protein]. Malonyl-CoA + Acetyl-CoA <=> Dodecanoyl-[acyl-carrier protein] (R11671). Catalysed by 3-oxoacyl-[acyl-carrier protein] reductase: BW16_06690, BW16_06695, BW16_07235, BW16_08315, fabG (BW16_13880), BW16_16030; enoyl-[acyl-carrier protein] reductase I: BW16_06245; [acyl-carrier-protein] S-malonyltransferase: BW16_08310.
Oxaloacetate <=> Phosphoenolpyruvate. ATP + Oxaloacetate <=> ADP + Phosphoenolpyruvate + CO2 (R00341, EC 4.1.1.49). Catalysed by phosphoenolpyruvate carboxykinase (ATP): BW16_14495.
sn-Glycerol 1-phosphate <=> Heptaprenylglyceryl phosphate. sn-Glycerol 1-phosphate + all-trans-Heptaprenyl diphosphate <=> Heptaprenylglyceryl phosphate + Diphosphate (R12699, EC 2.5.1.-). Catalysed by heptaprenylglyceryl phosphate synthase: BW16_03430.
Heptaprenylglycerol <=> Diacetylheptaprenylglycerol. Heptaprenylglycerol + 2 Acetyl-CoA <=> Diacetylheptaprenylglycerol + 2 CoA (R12701, EC 2.3.1.-). Catalysed by heptaprenylglycerol acetyltransferase: BW16_16785.
Pyruvate <=> Phosphoenolpyruvate. ATP + Pyruvate <=> ADP + Phosphoenolpyruvate (R00200, EC 2.7.1.40). Catalysed by pyruvate kinase: BW16_13810.
Pyruvate <=> Acetyl-CoA. Pyruvate + CoA + NAD+ <=> Acetyl-CoA + CO2 + NADH + H+ (R00209, EC 1.2.1.104). Catalysed by pyruvate dehydrogenase E1 component subunit alpha: BW16_07610; pyruvate dehydrogenase E1 component subunit beta: BW16_07615; dihydrolipoyl dehydrogenase: acoL, BW16_06480, BW16_06685, BW16_07625, BW16_11640; pyruvate dehydrogenase E2 component (dihydrolipoyllysine-residue acetyltransferase): BW16_02660, BW16_06680, BW16_07620.
L-Tyrosine <=> 3-(4-Hydroxyphenyl)pyruvate. L-Tyrosine + 2-Oxoglutarate <=> 3-(4-Hydroxyphenyl)pyruvate + L-Glutamate (R00734, EC 2.6.1.9). Catalysed by histidinol-phosphate aminotransferase: BW16_10875.
Dimethylallyl diphosphate <=> tRNA containing 6-isopentenyladenosine. Dimethylallyl diphosphate + tRNA adenine <=> Diphosphate + tRNA containing 6-isopentenyladenosine (R01122, EC 2.5.1.75). Catalysed by tRNA dimethylallyltransferase: BW16_09000.
Dimethylallyl diphosphate <=> 1-Hydroxy-2-methyl-2-butenyl 4-diphosphate. Dimethylallyl diphosphate + 2 Oxidized ferredoxin + H2O <=> 1-Hydroxy-2-methyl-2-butenyl 4-diphosphate + 2 Reduced ferredoxin + 2 H+ (R08210, EC 1.17.7.4). Catalysed by 4-hydroxy-3-methylbut-2-en-1-yl diphosphate reductase: BW16_12175.
Menaquinone <=> Menaquinol. Menaquinone + H+ + NADH <=> Menaquinol + NAD+ (R02964, EC 1.6.5.2). Catalysed by NAD(P)H dehydrogenase (quinone): BW16_02195, BW16_09495, BW16_14005; NAD(P)H dehydrogenase (quinone): BW16_04690, BW16_19745; NAD(P)H dehydrogenase (quinone): BW16_09215.
Phylloquinol <=> Phylloquinone. Phylloquinone + NADH + H+ <=> Phylloquinol + NAD+ (R03816, EC 1.6.5.2). Catalysed by NAD(P)H dehydrogenase (quinone): BW16_02195, BW16_09495, BW16_14005; NAD(P)H dehydrogenase (quinone): BW16_04690, BW16_19745; NAD(P)H dehydrogenase (quinone): BW16_09215.
(S)-2-Acetolactate <=> (R)-Acetoin. (S)-2-Acetolactate <=> (R)-Acetoin + CO2 (R02948, EC 4.1.1.5). Catalysed by acetolactate decarboxylase: BW16_17445.
L-Valine <=> 3-Methyl-2-oxobutanoic acid. L-Valine + H2O + NAD+ <=> 3-Methyl-2-oxobutanoic acid + Ammonia + NADH + H+ (R01434, EC 1.4.1.9). Catalysed by leucine dehydrogenase: BW16_11650.
L-Isoleucine <=> (S)-3-Methyl-2-oxopentanoic acid. L-Isoleucine + NAD+ + H2O <=> (S)-3-Methyl-2-oxopentanoic acid + Ammonia + NADH + H+ (R02196, EC 1.4.1.9). Catalysed by leucine dehydrogenase: BW16_11650.
2-Oxoglutarate <=> Succinyl-CoA. 2-Oxoglutarate + CoA + NAD+ <=> Succinyl-CoA + CO2 + NADH + H+ (R08549, EC 1.2.1.105). Catalysed by dihydrolipoyl dehydrogenase: acoL, BW16_06480, BW16_06685, BW16_07625, BW16_11640; 2-oxoglutarate dehydrogenase E2 component (dihydrolipoamide succinyltransferase): BW16_10215.
L-Glutamate <=> 2-Oxoglutarate. 2 L-Glutamate + NADP+ <=> L-Glutamine + 2-Oxoglutarate + NADPH + H+ (R00114, EC 1.4.1.13). Catalysed by glutamate synthase (NADPH) large chain: BW16_09965; glutamate synthase (NADPH) small chain: BW16_09960.
L-Glutamate <=> L-Glutamyl 5-phosphate. ATP + L-Glutamate <=> ADP + L-Glutamyl 5-phosphate (R00239, EC 2.7.2.11). Catalysed by glutamate 5-kinase: BW16_06835, BW16_10000.
L-Glutamate <=> N-Acetyl-L-glutamate. Acetyl-CoA + L-Glutamate <=> CoA + N-Acetyl-L-glutamate (R00259, EC 2.3.1.1). Catalysed by glutamate N-acetyltransferase / amino-acid N-acetyltransferase: BW16_05965.
N-Acetyl-L-glutamate <=> N-Acetyl-L-glutamate 5-phosphate. ATP + N-Acetyl-L-glutamate <=> ADP + N-Acetyl-L-glutamate 5-phosphate (R02649, EC 2.7.2.8). Catalysed by acetylglutamate kinase: BW16_05970.
L-Glutamate + L-Aspartate 4-semialdehyde <=> 2-Oxoglutarate + L-2,4-Diaminobutanoate (R06977, EC 2.6.1.76). Catalysed by diaminobutyrate-2-oxoglutarate transaminase: BW16_05840.
Links L-2,4-Diaminobutanoate and 1,3-Diaminopropane. L-2,4-Diaminobutanoate <=> 1,3-Diaminopropane + CO2 (R07650, EC 4.1.1.86). Catalysed by L-2,4-diaminobutyrate decarboxylase: BW16_03860, BW16_05845.
Uroporphyrinogen I <=> Coproporphyrinogen I. Uroporphyrinogen I <=> Coproporphyrinogen I + 4 CO2 (R04972, EC 4.1.1.37). Catalysed by uroporphyrinogen decarboxylase: BW16_05195.
Coproporphyrinogen III <=> Coproporphyrin III. Coproporphyrinogen III + 3 Oxygen <=> Coproporphyrin III + 3 Hydrogen peroxide (R04178, EC 1.3.3.15). Catalysed by protoporphyrinogen/coproporphyrinogen III oxidase: BW16_05205.
Heme <=> Heme O. Heme + H2O + trans,trans-Farnesyl diphosphate <=> Heme O + Diphosphate (R07411, EC 2.5.1.141). Catalysed by heme o synthase: BW16_07755.
Heme O <=> Heme A. Heme O + H2O + 2 Acceptor <=> Heme A + 2 Reduced acceptor (R07412, EC 1.17.99.9). Catalysed by heme a synthase: BW16_07750.
3-Phospho-D-glycerate <=> 3-Phospho-D-glyceroyl phosphate. ATP + 3-Phospho-D-glycerate <=> ADP + 3-Phospho-D-glyceroyl phosphate (R01512, EC 2.7.2.3). Catalysed by phosphoglycerate kinase: pgk (BW16_16420).
3-Phospho-D-glycerate <=> 3-Phosphonooxypyruvate. 3-Phospho-D-glycerate + NAD+ <=> 3-Phosphonooxypyruvate + NADH + H+ (R01513, EC 1.1.1.95). Catalysed by D-3-phosphoglycerate dehydrogenase / 2-oxoglutarate reductase: BW16_11105.
L-Serine <=> Pyruvate. L-Serine <=> Pyruvate + Ammonia (R00220, EC 4.3.1.17, 4.3.1.19). Catalysed by L-serine dehydratase: BW16_08285, BW16_08290; threonine dehydratase: BW16_10465.
L-Serine <=> O-Phospho-L-serine. O-Phospho-L-serine + H2O <=> L-Serine + Orthophosphate (R00582, EC 3.1.3.3). Catalysed by phosphoserine phosphatase: BW16_13695.
O-Phospho-L-serine <=> 3-Phosphonooxypyruvate. O-Phospho-L-serine + 2-Oxoglutarate <=> 3-Phosphonooxypyruvate + L-Glutamate (R04173, EC 2.6.1.52). Catalysed by phosphoserine aminotransferase: BW16_05145.
L-Cystathionine <=> L-Cysteine. L-Cystathionine + H2O <=> L-Cysteine + Ammonia + 2-Oxobutanoate (R01001, EC 4.4.1.1). Catalysed by cystathionine gamma-lyase / homocysteine desulfhydrase: BW16_12815.
L-Cystathionine <=> L-Homocysteine. L-Cystathionine + H2O <=> L-Homocysteine + Ammonia + Pyruvate (R01286, EC 4.4.1.13). Catalysed by cysteine-S-conjugate beta-lyase: BW16_06335; cysteine-S-conjugate beta-lyase: BW16_15245.
L-Homocysteine <=> L-Methionine. 5-Methyltetrahydrofolate + L-Homocysteine <=> Tetrahydrofolate + L-Methionine (R00946, EC 2.1.1.13). Catalysed by 5-methyltetrahydrofolate--homocysteine methyltransferase: BW16_05880; methionine synthase / methylenetetrahydrofolate reductase (NADH): BW16_05885.
2-(2'-Methylthio)ethylmalic acid <=> 3-(2'-Methylthio)ethylmalic acid (R08620, EC 4.2.1.170). Catalysed by 3-isopropylmalate/(R)-2-methylmalate dehydratase large subunit: BW16_13345.
2-Oxo-5-methylthiopentanoic acid <=> Homomethionine. 2-Oxo-5-methylthiopentanoic acid + L-Amino acid <=> Homomethionine + 2-Oxo acid (R08622, EC 2.6.1.-). Catalysed by branched-chain amino acid aminotransferase: BW16_13375, BW16_18550.
L-Homocysteine <=> L-Methionine. 5-Methyltetrahydropteroyltri-L-glutamate + L-Homocysteine <=> Tetrahydropteroyltri-L-glutamate + L-Methionine (R04405, EC 2.1.1.14). Catalysed by 5-methyltetrahydropteroyltriglutamate--homocysteine methyltransferase: BW16_06875.
L-Homocysteine <=> L-Methionine. S-Methyl-L-methionine + L-Homocysteine <=> 2 L-Methionine (R11063, EC 2.1.1.10). Catalysed by homocysteine S-methyltransferase: mmuM (BW16_01470).
D-Glycerate <=> 2-Phospho-D-glycerate. D-Glycerate + ATP <=> 2-Phospho-D-glycerate + ADP (R08572, EC 2.7.1.165). Catalysed by glycerate 2-kinase: BW16_19245.
2-Phospho-D-glycerate <=> Phosphoenolpyruvate. 2-Phospho-D-glycerate <=> Phosphoenolpyruvate + H2O (R00658, EC 4.2.1.11). Catalysed by enolase 1/2/3: eno (BW16_16405).
2-Phospho-D-glycerate <=> 3-Phospho-D-glycerate (R01518, EC 5.4.2.11, 5.4.2.12). Catalysed by 2,3-bisphosphoglycerate-dependent phosphoglycerate mutase: BW16_04555; 2,3-bisphosphoglycerate-independent phosphoglycerate mutase: BW16_16410.
Ammonia <=> L-Glutamine. L-Glutamine + H2O <=> L-Glutamate + Ammonia (R00256, EC 3.5.1.2, 6.3.5.5). Catalysed by glutaminase: BW16_01570, BW16_07725; carbamoyl-phosphate synthase large subunit: BW16_05985, BW16_08115; carbamoyl-phosphate synthase small subunit: BW16_05980, BW16_08110; phosphoribosylformylglycinamidine synthase subunit PurQ / glutaminase: BW16_03325.
L-Proline <=> (S)-1-Pyrroline-5-carboxylate. L-Proline + NAD+ <=> (S)-1-Pyrroline-5-carboxylate + NADH + H+ (R01248, EC 1.5.1.2). Catalysed by pyrroline-5-carboxylate reductase: BW16_10005, BW16_11465.
L-Proline <=> (S)-1-Pyrroline-5-carboxylate. L-Proline + NADP+ <=> (S)-1-Pyrroline-5-carboxylate + NADPH + H+ (R01251, EC 1.5.1.2). Catalysed by pyrroline-5-carboxylate reductase: BW16_10005, BW16_11465.
L-Proline <=> (S)-1-Pyrroline-5-carboxylate. L-Proline + Quinone <=> (S)-1-Pyrroline-5-carboxylate + Hydroquinone (R01253, EC 1.5.5.2). Catalysed by proline dehydrogenase: BW16_01895.
ATP + Glycerol <=> ADP + sn-Glycerol 3-phosphate (R00847, EC 2.7.1.30). Catalysed by glycerol kinase: glpK (BW16_04810).
Links D-Glyceraldehyde and D-Glycerate. D-Glyceraldehyde + NAD+ + H2O <=> D-Glycerate + NADH + H+ (R01752, EC 1.2.1.3). Catalysed by aldehyde dehydrogenase (NAD+): BW16_09750, BW16_10190, BW16_18275.
